Xenobiotics metabolism in Bacillus cereus AH1272
Subsystem of AGORA2 Bacillus cereus AH1272, a genome-scale metabolic model of Bacillus cereus AH1272, version 2.01. It holds 43 reactions and 57 genes.

1. alcophosphamide:NAD+ oxidoreductase (APOR)
   Aldophosphamide + H+ + NADH <=> Alcophosphamide + NAD+  (cytosol)
   Genes: WP_000546053.1 or WP_000644504.1 or BCERE0029_RS12545 or WP_000645280.1 or WP_000438855.1 or WP_050427127.1 or WP_001158507.1 or BCERE0029_RS20175

2. benzene-1,4-dicarboxylate, NADH:oxygen oxidoreductase (BDCOR)
   1,4-Benzenedicarboxylic acid + H+ + NADH + O2 => (3S,4R)-3,4-Dihydroxycyclohexa-1,5-diene-1,4-dicarboxylate + NAD+  (cytosol)
   Genes: WP_000947328.1

3. 2-carboxybenzaldehyde dehydrogenase (CBZALDDH)
   H2O + NAD+ + o-Formylbenzoic acid <=> 2 H+ + NADH + Phthalate  (cytosol)
   Genes: BCERE0029_RS11460 or BCERE0029_RS17580 or WP_000591695.1 or WP_000414857.1

4. Cyclohexylamine:oxygen oxidoreductase (deaminating) (CHAOR)
   Cyclohexylamine + H2O + O2 => Cyclohexanone + Hydrogen peroxide + Ammonium  (cytosol)
   Genes: WP_001138558.1 or BCERE0029_RS20890

5. (1-Hydroxycyclohexan-1-yl)acetyl-CoA cyclohexanone-lyase (HCHACHL)
   (1-Hydroxycyclohexan-1-yl)acetyl-CoA <=> Acetyl-CoA + Cyclohexanone + H+  (cytosol)
   Genes: WP_001254084.1 or BCERE0029_RS09765

6. Acetyl-CoA:chloramphenicol O3-acetyltransferase (CHLAT)
   Acetyl-CoA + Chloramphenicol <=> Chloramphenicol 3-acetate + CoA  (cytosol)
   Genes: WP_001167632.1 or BCERE0029_RS22180

7. cyclohexane-1,2-dione acylhydrolase (decyclizing) (CHDAH)
   6-Oxohexanoate + H+ <=> Cyclohexan-1,2-dione + H2O  (cytosol)
   Genes: BCERE0029_RS01125 or WP_000674012.1

8. cis-3-Chloro-2-propene-1-ol:NAD+ oxidoreductase (CLPOR)
   cis-3-Chloro-2-propene-1-ol + NAD+ <=> cis-3-Chloroallyl aldehyde + H+ + NADH  (cytosol)
   Genes: WP_000546053.1 or BCERE0029_RS12545 or WP_000644504.1 or WP_050427127.1 or WP_000438855.1 or WP_000645280.1 or BCERE0029_RS20175 or WP_001158507.1

9. Cyromazine hydrolase (CMZNH)
   Cyclopropylmelamine + H2O + H+ <=> N-Cyclopropylammeline + Ammonium  (cytosol)
   Genes: BCERE0029_RS20365

10. N-Cyclopropylammeline Hydrolase (CPAMLNH)
   N-Cyclopropylammeline + H2O + H+ <=> N-Cyclopropylammelide + Ammonium  (cytosol)
   Genes: BCERE0029_RS20365

11. N-Cyclopropylammelide Hydrolase (CPALDH)
   N-Cyclopropylammelide + H2O + H+ <=> Cyanuric acid + Cyclopropylamine  (cytosol)
   Genes: BCERE0029_RS20365

12. Dichloromethane chloride-lyase (chloride-hydrolysing) (DCMTHCL)
   Dichloromethane + H2O <=> 2 Hydrochloric Acid + formaldehyde  (cytosol)
   Genes: BCERE0029_RS05585

13. formaldehyde:NAD+ oxidoreductase (mycothiol-formylating) (FALDOR)
   formaldehyde + Mycothiol + NAD+ <=> H+ + NADH + S-Formylmycothiol  (cytosol)
   Genes: WP_000414857.1 or WP_000591695.1 or BCERE0029_RS11460 or BCERE0029_RS17580

14. 5,6-dihydro-5-fluorouracil amidohydrolase (DHFUAH)
   5,6-Dihydro-5-fluorouracil + H2O <=> alpha-Fluoro-beta-ureidopropionic acid + H+  (cytosol)
   Genes: BCERE0029_RS25950 or BCERE0029_RS15735 or BCERE0029_RS10630

15. 5-deoxy-5-fluorocytidine aminohydrolase (DOFCAH)
   5-Deoxy-5-fluorocytidine + H2O + H+ <=> 5-Deoxy-5-fluorouridine + Ammonium  (cytosol)
   Genes: BCERE0029_RS19695

16. S-adenosyl-L-methionine:erythromycin-D 3-O-methyltransferase (EMCNDMT)
   S-Adenosyl-L-homocysteine + Erythromycin B + H+ <=> S-Adenosyl-L-methionine + Erythromycin D  (cytosol)
   Genes: WP_000428762.1 or BCERE0029_RS05535

17. S-adenosyl-L-methionine:erythromycin-C 3-O-methyltransferase (EMCNMT)
   S-Adenosyl-L-homocysteine + Erythromycin A + H+ <=> S-Adenosyl-L-methionine + Erythromycin C  (cytosol)
   Genes: BCERE0029_RS05535 or WP_000428762.1

18. ATP:5-fluorodeoxyuridine 5-phosphotransferase (FDOUPT)
   5-Fluorodeoxyuridine + ATP <=> 5-Fluorodeoxyuridine monophosphate + ADP  (cytosol)
   Genes: WP_000380514.1 or WP_002073964.1

19. 5-fluorouridine monophosphate:diphosphate phospho-alpha-D-ribosyl-transferase (FUMNPRT)
   5-Fluorouracil + H+ + 5-Phospho-alpha-D-ribose 1-diphosphate <=> 5-Fluorouridine monophosphate + Diphosphate  (cytosol)
   Genes: BCERE0029_RS01275 or WP_000879017.1

20. ATP:guanidinoethyyl-methyl-phosphate phosphotransferase (GEMPPT)
   ATP + Guanidinoethyl methyl phosphate <=> ADP + H+ + N-Phosphoguanidinoethyl methyl phosphate  (cytosol)
   Genes: BCERE0029_RS18610

21. 2-hydroxybiphenyl-2-sulfinate sulfohydrolase (HBPSSH)
   H2O + 2-(2-Hydroxyphenyl)benzenesulfinate <=> 2-Hydroxybiphenyl + H+ + Sulfite  (cytosol)
   Genes: WP_000415217.1 or WP_001044712.1 or BCERE0029_RS18765

22. Trichloroethanol:NAD+ Oxidoreductase (HMR_7038), EC 1.1.1.1
   Chloral Hydrate + H+ + NADH => Trichloroethanol + H2O + NAD+  (cytosol)
   Genes: WP_000546053.1 or WP_000644504.1 or BCERE0029_RS12545 or WP_000645280.1 or WP_000438855.1 or WP_050427127.1 or WP_001158507.1 or BCERE0029_RS20175
   KEGG R07105

23. 4-Hydroxymethylsalicylaldehyde: NAD+ Oxidoreductase (HMSALDOR)
   2-Hydroxy-4-hydroxymethyl-benzaldehyde + H2O + NAD+ <=> 4-Hydroxymethylsalicylate + 2 H+ + NADH  (cytosol)
   Genes: BCERE0029_RS11460 or BCERE0029_RS17580 or WP_000414857.1 or WP_000591695.1

24. 1-Hydroxy-2-naphthaldehyde: NAD+ Oxidoreductase (HNALDOR)
   1-Hydroxy-2-naphthaldehyde + H2O + NAD+ <=> 1-Hydroxy-2-naphthoate + 2 H+ + NADH  (cytosol)
   Genes: BCERE0029_RS17580 or BCERE0029_RS11460 or WP_000591695.1 or WP_000414857.1

25. 2-hydroxy-6-oxocyclohexane-1-carbonyl-CoA hydrolase (decyclizing) (HOCHCCOAH)
   6-Oxo-2-hydroxycyclohexane-1-carboxyl-CoA + H2O <=> 3-Hydroxypimelyl-CoA + H+  (cytosol)
   Genes: BCERE0029_RS29740 or BCERE0029_RS26340 or WP_000053343.1 or BCERE0029_RS29775 or WP_000053812.1 or WP_000053341.1

26. 4-hydroxy-5-phenyltetrahydro-1,3-oxazin-2-one:NAD+ oxidoreductase (HPTHOOR)
   4-Hydroxy-5-phenyltetrahydro-1,3-oxazin-2-one + NAD+ <=> 5-Phenyl-1,3-oxazinane-2,4-dione + H+ + NADH  (cytosol)
   Genes: WP_050427127.1 or WP_000645280.1 or WP_000438855.1 or BCERE0029_RS20175 or WP_001158507.1 or WP_000546053.1 or WP_000644504.1 or BCERE0029_RS12545

27. 3-Isopropylbut-3-enoyl-CoA thioesterase (IPBET)
   3-Isopropylbut-3-enoyl-CoA + H2O <=> 3-Isopropylbut-3-enoic acid + CoA + 2 H+  (cytosol)
   Genes: BCERE0029_RS26340 or BCERE0029_RS29740 or WP_000053812.1 or BCERE0029_RS29775 or WP_000053341.1 or WP_000053343.1

28. Isopenicillin N epimerase?è (IPNE)
   Isopenicillin N <=> Penicillin N  (cytosol)
   Genes: WP_001025557.1 or WP_000868766.1

29. 2-Ketocyclohexane-1-carboxyl-CoA Hydrolase (KCHCCOAH)
   2-Oxocyclohexane-1-carbonyl-CoA + H2O <=> 2 H+ + Pimeloyl-CoA  (cytosol)
   Genes: WP_000053341.1 or WP_000053812.1 or BCERE0029_RS29775 or WP_000053343.1 or BCERE0029_RS29740 or BCERE0029_RS26340

30. ATP:5-methyldeoxycytidine-5-phosphate phosphotransferase (MDOCPPT)
   ATP + Deoxy-5-methylcytidylate <=> 5-Methyldeoxycytidine diphosphate + ADP  (cytosol)
   Genes: WP_000806132.1 or WP_000042666.1

31. 3-Methylsalicylaldehyde: NAD+ Oxidoreductase (MSALDOR)
   H2O + 2-Hydroxy-3-methylbenzaldehyde + NAD+ <=> 3-Methylsalicylate + 2 H+ + NADH  (cytosol)
   Genes: WP_000591695.1 or WP_000414857.1 or BCERE0029_RS17580 or BCERE0029_RS11460

32. 6-mercaptopurin:oxygen oxidoreductase (MTPOR)
   Thiopurine + 2 H2O + 2 O2 => 6-Thiourate + 2 Hydrogen peroxide  (cytosol)
   Genes: WP_000917714.1

33. 1-Naphthaldehyde: NAD+ Oxidoreductase (NPTHALDOR)
   1-Naphthaldehyde + H2O + NAD+ <=> alpha-Naphthoic acid + 2 H+ + NADH  (cytosol)
   Genes: BCERE0029_RS11460 or BCERE0029_RS17580 or WP_000414857.1 or WP_000591695.1

34. 2-Naphthaldehyde: NAD+ Oxidoreductase (NPTHLTOR)
   2-Naphthaldehyde + H2O + NAD+ <=> beta-Naphthoic acid + 2 H+ + NADH  (cytosol)
   Genes: WP_000591695.1 or WP_000414857.1 or BCERE0029_RS11460 or BCERE0029_RS17580

35. Penicillin hydrolase (PCNH)
   H2O + Penicillin <=> H+ + Penicilloic acid  (cytosol)
   Genes: BCERE0029_RS15735 or BCERE0029_RS25950 or BCERE0029_RS10630

36. Penicillin G Hydrolase (PNCLNH)
   H2O + Penicillin G => Benzylpenicilloic acid + H+  (cytosol)
   Genes: BCERE0029_RS25950 or BCERE0029_RS15735 or BCERE0029_RS10630

37. Paraoxon Hydrolase (POXNH)
   H2O + Paraoxon <=> 4-nitrophenolate + Diethylphosphoric acid + H+  (cytosol)
   Genes: WP_000687369.1 or BCERE0029_RS06340

38. Parathion Hydrolase (PTHNH)
   H2O + Parathion <=> 4-nitrophenolate + Diethylthiophosphoric acid + H+  (cytosol)
   Genes: BCERE0029_RS06340 or WP_000687369.1

39. 2-phenyl-1,3-propanediol monocarbamate:NAD+ oxidoreductase (PPDMCOR)
   2-Phenyl-1,3-propanediol monocarbamate + NAD+ <=> 3-Carbamoyl-2-phenylpropionaldehyde + H+ + NADH  (cytosol)
   Genes: WP_050427127.1 or WP_000645280.1 or WP_000438855.1 or BCERE0029_RS20175 or WP_001158507.1 or WP_000546053.1 or WP_000644504.1 or BCERE0029_RS12545

40. ATP:streptomycin 6-phosphotransferase (SMCNPT)
   ATP + Streptomycin <=> ADP + Streptomycin 6-phosphate  (cytosol)
   Genes: BCERE0029_RS00045 or BCERE0029_RS00040

41. trans-3-Chloro-2-propene-1-ol:NAD+ oxidoreductase (TCLPOR)
   NAD+ + trans-3-Chloro-2-propene-1-ol <=> H+ + NADH + trans-3-Chloroallyl aldehyde  (cytosol)
   Genes: WP_000644504.1 or BCERE0029_RS12545 or WP_000546053.1 or WP_001158507.1 or BCERE0029_RS20175 or WP_000438855.1 or WP_000645280.1 or WP_050427127.1

42. 6-thioinosine 5-monophosphate:NAD+ oxidoreductase (TIMNPOR)
   6-Thioinosine 5-monophosphate + H2O + NAD+ <=> 6-Thioxanthine 5-monophosphate + H+ + NADH  (cytosol)
   Genes: WP_000264087.1

43. ATP:viomycin O-phosphotransferase (VMCNPT)
   ATP + Viomycin <=> ADP + H+ + O-Phosphoviomycin  (cytosol)
   Genes: BCERE0029_RS20485 or WP_000977668.1 or WP_000715486.1 or WP_000085844.1